One subsystem of Path2Models BMID000000142691, a genome-scale metabolic model of Synechococcus sp. (strain ATCC 27167 / PCC 6312): 22 reactions and 15 genes.
The model assigns no subsystems; reactions are grouped by the KEGG pathway of their KEGG reaction, so a group may be only a fragment of its pathway. Arrows are two-way because the pipeline did not curate directions.

1. isocitrate hydro-lyase (cis-aconitate-forming), EC 4.2.1.3
   H2O + cis-aconitate(3-) <=> isocitrate(3-)  (intracellular)
   Genes: Syn6312_2992

2. Isocitrate:NAD+ oxidoreductase (decarboxylating), EC 1.1.1.286, 1.1.1.41
   NAD(+) + isocitrate(3-) <=> NADH(2-) + CO(2) + 2-oxoglutarate  (intracellular)
   Genes: Syn6312_2221

3. 2-oxoglutarate:ferredoxin oxidoreductase (decarboxylating), EC 1.2.7.3
   2 H(+) + CO(2) + 2 reduced ferredoxin + succinyl-CoA(5-) <=> CoA + 2 oxidized ferredoxin + 2-oxoglutarate  (intracellular)
   Genes: Syn6312_2283

4. R00621, EC 1.2.4.2
   2 H(+) + 2-oxoglutarate + Thiamine diphosphate <=> CO(2) + 3-Carboxy-1-hydroxypropyl-ThPP  (intracellular)
   Genes: Syn6312_2283

5. R03316, EC 1.2.4.2
   [Dihydrolipoyllysine-residue succinyltransferase] S-succinyldihydrolipoyllysine + Thiamine diphosphate <=> 3-Carboxy-1-hydroxypropyl-ThPP + Enzyme N6-(lipoyl)lysine  (intracellular)
   Genes: Syn6312_2283

6. R03270, EC 1.2.4.1
   H(+) + [Dihydrolipoyllysine-residue acetyltransferase] S-acetyldihydrolipoyllysine + Thiamine diphosphate <=> 2-Hydroxyethyl-ThPP + Enzyme N6-(lipoyl)lysine  (intracellular)
   Genes: Syn6312_0124 or Syn6312_1467 or Syn6312_2283 or Syn6312_2351

7. pyruvate:thiamin diphosphate acetaldehydetransferase (decarboxylating), EC 1.2.4.1, 2.2.1.6, 4.1.1.1
   H(+) + H(+) + pyruvate + Thiamine diphosphate <=> CO(2) + 2-Hydroxyethyl-ThPP  (intracellular)
   Genes: Syn6312_0124 or Syn6312_1467 or Syn6312_0162 or Syn6312_1427 or Syn6312_3243 or Syn6312_2283 or Syn6312_2351

8. pyruvate:ferredoxin 2-oxidoreductase (CoA-acetylating), EC 1.2.7.-, 1.2.7.1
   H(+) + CO(2) + reduced ferredoxin + acetyl-CoA(4-) <=> CoA + oxidized ferredoxin + pyruvate  (intracellular)
   Genes: Syn6312_0124 or Syn6312_1467 or Syn6312_2283 or Syn6312_2351

9. ATP:oxaloacetate carboxy-lyase (transphosphorylating;phosphoenolpyruvate-forming), EC 4.1.1.49
   CO(2) + ADP + phosphoenolpyruvate <=> ATP + oxaloacetate  (intracellular)
   Genes: Syn6312_0592

10. acetyl-CoA:oxaloacetate C-acetyltransferase (thioester-hydrolysing), EC 2.3.3.1, 2.3.3.3, 4.1.3.7
   H2O + acetyl-CoA(4-) + oxaloacetate <=> H(+) + CoA + citrate  (intracellular)
   Genes: Syn6312_2520

11. citrate hydro-lyase (cis-aconitate-forming), EC 4.2.1.3, 4.2.1.4
   H2O + cis-aconitate(3-) <=> citrate  (intracellular)
   Genes: Syn6312_2992

12. acetyl-CoA:oxaloacetate C-acetyltransferase [(pro-S)-carboxymethyl-forming, ADP-phosphorylating], EC 2.3.3.8, 4.1.3.6
   CoA + citrate + ATP <=> acetyl-CoA(4-) + oxaloacetate + ADP + phosphate  (intracellular)
   Genes: Syn6312_2520

13. acetyl-CoA:enzyme N6-(dihydrolipoyl)lysine S-acetyltransferase, EC 2.3.1.12
   dihydrolipoylprotein + acetyl-CoA(4-) <=> CoA + [Dihydrolipoyllysine-residue acetyltransferase] S-acetyldihydrolipoyllysine  (intracellular)
   Genes: Syn6312_2351 or Syn6312_0124 or Syn6312_1467 or Syn6312_2283

14. (S)-malate:NAD+ oxidoreductase, EC 1.1.1.299, 1.1.1.37, 1.1.1.38
   H(+) + NADH(2-) + oxaloacetate <=> NAD(+) + (S)-malate  (intracellular)
   Genes: Syn6312_0208

15. (S)-malate hydro-lyase (fumarate-forming), EC 4.2.1.2
   H2O + fumarate(2-) <=> (S)-malate  (intracellular)
   Genes: Syn6312_2346

16. enzyme N6-(dihydrolipoyl)lysine:NAD+ oxidoreductase, EC 1.8.1.4
   H(+) + NADH(2-) + Enzyme N6-(lipoyl)lysine <=> dihydrolipoylprotein + NAD(+)  (intracellular)
   Genes: Syn6312_2283 or Syn6312_0124 or Syn6312_1467 or Syn6312_2351

17. succinyl-CoA:enzyme N6-(dihydrolipoyl)lysine S-succinyltransferase, EC 2.3.1.61
   dihydrolipoylprotein + succinyl-CoA(5-) <=> CoA + [Dihydrolipoyllysine-residue succinyltransferase] S-succinyldihydrolipoyllysine  (intracellular)
   Genes: Syn6312_2283

18. GTP:oxaloacetate carboxy-lyase (adding GTP;phosphoenolpyruvate-forming), EC 4.1.1.32
   H(+) + oxaloacetate + GTP <=> CO(2) + GDP(2-) + phosphoenolpyruvate  (intracellular)
   Genes: Syn6312_0592

19. ITP:oxaloacetate carboxy-lyase (adding ITP; phosphoenolpyruvate-forming), EC 4.1.1.32, 4.1.1.49
   H(+) + CO(2) + phosphoenolpyruvate + IDP <=> ITP(3-) + oxaloacetate  (intracellular)
   Genes: Syn6312_0592

20. oxalosuccinate carboxy-lyase (2-oxoglutarate-forming), EC 1.1.1.41, 1.1.1.42, 4.1.1.-
   H(+) + oxalatosuccinate(3-) <=> CO(2) + 2-oxoglutarate  (intracellular)
   Genes: Syn6312_2221

21. Isocitrate:NADP+ oxidoreductase, EC 1.1.1.42
   H(+) + oxalatosuccinate(3-) + NADPH <=> NADP(+) + isocitrate(3-)  (intracellular)
   Genes: Syn6312_2221

22. Succinate:ubiquinone oxidoreductase, EC 1.3.5.1
   succinate(2-) + Ubiquinone <=> Ubiquinol + fumarate(2-)  (intracellular)
   Genes: Syn6312_0212 or Syn6312_2273

Subsystem: Citrate cycle (TCA cycle)